De Novo Triacylglycerol Biosynthesis TG(18:1(11Z)/20:0/20:4(5Z,8Z,11Z,14Z)) (SMP0090247, PW091267)

Organism: Rattus norvegicus
Category: Metabolic

Summary:
A triglyceride (TG, triacylglycerol, TAG, or triacylglyceride) is an ester derived from glycerol and three fatty acids. Triglycerides are the main constituents of body fat in humans and other animals, as well as vegetable fat. They are also present in the blood to enable the bidirectional transference of adipose fat and blood glucose from the liver, and are a major component of human skin oils (Wikipedia). De novo biosynthesis of triglycerides is also known as the phosphatidic acid pathway, and it is mainly associated with the liver and adipose tissue. All membrane-localized enzymes are coloured dark green in the image. First, dihydroxyacetone phosphate (or glycerone phosphate) from glycolysis is used by the cytosolic enzyme glycerol-3-phosphate dehydrogenase [NAD(+)] to synthesize sn-glycerol 3-phosphate. Second, the mitochondrial outer membrane enzyme glycerol-3-phosphate acyltransferase esterifies an acyl-group to the sn-1 position of sn-glycerol 3-phosphate to form 1-acyl-sn-glycerol 3-phosphate (lysophosphatidic acid or LPA). The next three steps are localized to the endoplasmic reticulum membrane. The enzyme 1-acyl-sn-glycerol-3-phosphate acyltransferase converts LPA into phosphatidic acid (1,2-diacyl-sn-glycerol 3-phosphate) by esterifying an acyl-group to the sn-2 position of the glycerol backbone. Next, magnesium-dependent phosphatidate phosphatase catalyzes the conversion of phosphatidic acid into diacylglycerol. Last, the enzyme diacylglycerol O-acyltransferase synthesizes triacylglycerol from diacylglycerol and a fatty acyl-CoA.

Reactions:
1. NADH + Dihydroxyacetone phosphate + Hydrogen Ion => NAD + Glycerol 3-phosphate; catalysed by Glycerol-3-phosphate dehydrogenase [NAD(+)], cytoplasmic (Gpd1l)
2. Glycerol 3-phosphate + cis-Vaccenoyl-CoA => Coenzyme A + LPA(18:1(11Z)/0:0); catalysed by Glycerol-3-phosphate acyltransferase 2, mitochondrial (Gpat2)
3. Transport: LPA(18:1(11Z)/0:0) [Mitochondrial Outer Membrane] => LPA(18:1(11Z)/0:0) [Endoplasmic Reticulum Membrane]
4. Eicosanoyl-CoA + LPA(18:1(11Z)/0:0) => Coenzyme A + PA(18:1(11Z)/20:0); catalysed by 1-acylglycerol-3-phosphate O-acyltransferase 1
5. Water + PA(18:1(11Z)/20:0) => DG(18:1(11Z)/20:0/0:0) + Phosphate; catalysed by Lipin 2
6. DG(18:1(11Z)/20:0/0:0) + Arachidonyl-CoA => Coenzyme A + TG(18:1(11Z)/20:0/20:4(5Z,8Z,11Z,14Z)); catalysed by Diacylglycerol O-acyltransferase (Dgat1)

Linked pathways:
Glycolysis via Dihydroxyacetone phosphate

Proteins:
Glycerol-3-phosphate dehydrogenase [NAD(+)] (Gpd1l, D3ZAP9); Glycerol-3-phosphate acyltransferase 2, mitochondrial (Gpat2, D3ZI76); 1-acylglycerol-3-phosphate O-acyltransferase 1; Lipin 2; Diacylglycerol O-acyltransferase 1 (Dgat1, Q9ERM3)

Metabolites:
Arachidonyl-CoA; Coenzyme A; DG(18:1(11Z)/20:0/0:0); Dihydroxyacetone phosphate; Eicosanoyl-CoA; Glycerol 3-phosphate; Hydrogen Ion; LPA(18:1(11Z)/0:0); NAD; NADH; PA(18:1(11Z)/20:0); Phosphate; TG(18:1(11Z)/20:0/20:4(5Z,8Z,11Z,14Z)); Water; cis-Vaccenoyl-CoA